Pathway: Metabolic pathways - Pectobacterium atrosepticum SCRI1043 (part 9 of 9)
KEGG pathway eca01100
Organism: Pectobacterium atrosepticum SCRI1043 (Prokaryotes > Bacteria > Enterobacteria > Pectobacterium)
Projected from a reference pathway through KEGG orthologs, so not all of it need apply to this organism.

[Further reactions]
- Phenyllactate <=> Phenylpyruvate. Phenyllactate + NADP+ <=> Phenylpyruvate + NADPH + H+ (R01371, EC 1.1.1.237). Catalysed by hydroxycarboxylate dehydrogenase B: ECA1527.
- Acyl-[acyl-carrier protein] <=> trans-2,3-Dehydroacyl-[acyl-carrier protein]. Acyl-[acyl-carrier protein] + NADP+ <=> trans-2,3-Dehydroacyl-[acyl-carrier protein] + NADPH + H+ (R01404, EC 1.3.1.10). Catalysed by enoyl-[acyl-carrier protein] reductase I: fabI.
- 1,4-beta-D-Xylan <=> D-Xylose. D-Xylose + 1,4-beta-D-Xylan <=> 1,4-beta-D-Xylan + H2O (R01433, EC 3.2.1.37). Catalysed by xylan 1,4-beta-xylosidase: ECA3847.
- D-Xylose <=> D-Xylulose (R01432, EC 5.3.1.5). Catalysed by xylose isomerase: xylA.
- Cob(I)alamin <=> Cobamide coenzyme. ATP + Cob(I)alamin <=> Triphosphate + Cobamide coenzyme (R01492, EC 2.5.1.17). Catalysed by cob(I)alamin adenosyltransferase: btuR.
- Deoxycytidine <=> dCMP. dCMP + H2O <=> Deoxycytidine + Orthophosphate (R01664, EC 3.1.3.5, 3.1.3.89). Catalysed by 5'-deoxynucleotidase: ECA3034; 5'-nucleotidase / UDP-sugar diphosphatase: ushA.
- Butanoic acid <=> Butanoyl-CoA. Butanoyl-CoA + Acetate <=> Butanoic acid + Acetyl-CoA (R01179, EC 2.8.3.8). Catalysed by acetate CoA/acetoacetate CoA-transferase alpha subunit: atoD; acetate CoA/acetoacetate CoA-transferase beta subunit: atoA.
- Pyridoxal <=> Pyridoxamine. Pyridoxamine + H2O + Oxygen <=> Pyridoxal + Ammonia + Hydrogen peroxide (R01710, EC 1.4.3.5). Catalysed by pyridoxamine 5'-phosphate oxidase: pdxH.
- Pyridoxal <=> Pyridoxine. Pyridoxine + Oxygen <=> Pyridoxal + Hydrogen peroxide (R01711, EC 1.4.3.5). Catalysed by pyridoxamine 5'-phosphate oxidase: pdxH.
- (R)-S-Lactoylglutathione <=> (R)-Lactate. (R)-S-Lactoylglutathione + H2O <=> Glutathione + (R)-Lactate (R01736, EC 3.1.2.6). Catalysed by hydroxyacylglutathione hydrolase: ECA2544, gloB (ECA3342).
- 2-Keto-D-gluconic acid <=> D-Gluconic acid. D-Gluconic acid + NADP+ <=> 2-Keto-D-gluconic acid + NADPH + H+ (R01739, EC 1.1.1.215). Catalysed by glyoxylate/hydroxypyruvate/2-ketogluconate reductase: tkrA.
- O-Acetyl-L-homoserine <=> L-Homoserine. Acetyl-CoA + L-Homoserine <=> CoA + O-Acetyl-L-homoserine (R01776, EC 2.3.1.31). Catalysed by homoserine O-acetyltransferase/O-succinyltransferase: ECA0389; homoserine O-succinyltransferase/O-acetyltransferase: metA.
- D-Glucosamine <=> D-Glucosamine 6-phosphate. ATP + D-Glucosamine <=> ADP + D-Glucosamine 6-phosphate (R01961, EC 2.7.1.8). Catalysed by glucosamine kinase: ECA3752, ECA3753.
- O-Acetyl-L-homoserine <=> L-Homocysteine. O-Acetyl-L-homoserine + Thiosulfate + Thioredoxin + H+ <=> L-Homocysteine + Sulfite + Thioredoxin disulfide + Acetate (R02026). Catalysed by cystathionine gamma-synthase: metB; O-acetylhomoserine (thiol)-lyase: ECA0820.
- Mannitol <=> D-Mannitol 1-phosphate. D-Mannitol 1-phosphate + H2O <=> Mannitol + Orthophosphate (R02167, EC 3.1.3.22). Catalysed by mannitol-1-/sugar-/sorbitol-6-phosphatase: ECA3036; mannitol-1-/sugar-/sorbitol-6-/2-deoxyglucose-6-phosphatase: ECA2398.
- D-Mannitol 1-phosphate <=> D-Fructose 6-phosphate. D-Mannitol 1-phosphate + NAD+ <=> D-Fructose 6-phosphate + NADH + H+ (R00758, EC 1.1.1.17). Catalysed by mannitol-1-phosphate 5-dehydrogenase: mtlD (ECA0088).
- Propane-1,2-diol <=> (S)-Lactaldehyde. Propane-1,2-diol + NAD+ <=> (S)-Lactaldehyde + NADH + H+ (R02257, EC 1.1.1.77). Catalysed by lactaldehyde reductase: fucO.
- (S)-Lactaldehyde <=> (S)-Lactate. (S)-Lactaldehyde + NAD+ + H2O <=> (S)-Lactate + NADH + H+ (R01446, EC 1.2.1.22). Catalysed by lactaldehyde dehydrogenase / glycolaldehyde dehydrogenase: aldA.
- (S)-Lactaldehyde <=> Methylglyoxal. (S)-Lactaldehyde + NAD+ <=> Methylglyoxal + NADH + H+ (R10715, EC 1.1.1.6). Catalysed by glycerol dehydrogenase: gldA.
- Arachidonate <=> Phosphatidylcholine. Phosphatidylcholine + H2O <=> 1-Acyl-sn-glycero-3-phosphocholine + Arachidonate (R01317, EC 3.1.1.4). Catalysed by phospholipase A1/A2: pldA.
- Nicotinamide-beta-riboside <=> Nicotinamide. Nicotinamide-beta-riboside + Orthophosphate <=> Nicotinamide + alpha-D-Ribose 1-phosphate (R02294, EC 2.4.2.1). Catalysed by purine-nucleoside phosphorylase: deoD.
- Nicotinamide-beta-riboside <=> Nicotinamide D-ribonucleotide. Nicotinamide D-ribonucleotide + H2O <=> Nicotinamide-beta-riboside + Orthophosphate (R02323, EC 3.1.3.5). Catalysed by 5'-nucleotidase / UDP-sugar diphosphatase: ushA.
- Nicotinamide D-ribonucleotide <=> NAD+. NAD+ + H2O <=> AMP + Nicotinamide D-ribonucleotide (R00103, EC 3.6.1.22, 3.6.1.9). Catalysed by NAD+ diphosphatase: nudC; nucleoside triphosphate diphosphatase: mazG.
- Nicotinamide D-ribonucleotide <=> NAD+. ATP + Nicotinamide D-ribonucleotide <=> Diphosphate + NAD+ (R00137, EC 2.7.7.1, 2.7.7.18). Catalysed by nicotinate-nucleotide adenylyltransferase: nadD; HTH-type transcriptional regulator, transcriptional repressor of NAD biosynthesis genes: nadR.
- Nicotinamide D-ribonucleotide <=> Nicotinate D-ribonucleotide. Nicotinamide D-ribonucleotide + H2O <=> Nicotinate D-ribonucleotide + Ammonia (R02322, EC 3.5.1.42). Catalysed by nicotinamide-nucleotide amidase: ECA3370.
- Nicotinamide-beta-riboside <=> Nicotinamide D-ribonucleotide. ATP + Nicotinamide-beta-riboside <=> ADP + Nicotinamide D-ribonucleotide (R02324, EC 2.7.1.22). Catalysed by HTH-type transcriptional regulator, transcriptional repressor of NAD biosynthesis genes: nadR.
- L-Rhamnose <=> L-Rhamnulose (R02437, EC 5.3.1.14). Catalysed by L-rhamnose isomerase: rhaA (ECA0439).
- L-Rhamnulose <=> L-Rhamnulose 1-phosphate. ATP + L-Rhamnulose <=> ADP + L-Rhamnulose 1-phosphate (R03014, EC 2.7.1.5). Catalysed by rhamnulokinase: rhaB.
- L-Rhamnulose 1-phosphate <=> Glycerone phosphate. L-Rhamnulose 1-phosphate <=> Glycerone phosphate + (S)-Lactaldehyde (R02263, EC 4.1.2.19). Catalysed by rhamnulose-1-phosphate aldolase: rhaD.
- Deoxycytidine <=> Deoxyuridine. Deoxycytidine + H2O <=> Deoxyuridine + Ammonia (R02485, EC 3.5.4.5). Catalysed by cytidine deaminase: cdd.
- Deoxyuridine <=> dUMP. ATP + Deoxyuridine <=> ADP + dUMP (R02099, EC 2.7.1.21). Catalysed by thymidine kinase: tdk.
- Deoxyuridine <=> dUMP. dUMP + H2O <=> Deoxyuridine + Orthophosphate (R02102, EC 3.1.3.5, 3.1.3.89). Catalysed by 5'-deoxynucleotidase: ECA3034; 5'-nucleotidase / UDP-sugar diphosphatase: ushA.
- Deoxyuridine <=> Uracil. Deoxyuridine + Orthophosphate <=> Uracil + 2-Deoxy-D-ribose 1-phosphate (R02484, EC 2.4.2.3, 2.4.2.4, 2.4.2.1). Catalysed by uridine phosphorylase: udp; thymidine phosphorylase: deoA; purine-nucleoside phosphorylase: deoD.
- (R)-S-Lactoylglutathione <=> Methylglyoxal. (R)-S-Lactoylglutathione <=> Glutathione + Methylglyoxal (R02530, EC 4.4.1.5). Catalysed by lactoylglutathione lyase: gloA (ECA1929), ECA2168.
- Mannitol <=> D-Mannitol 1-phosphate. Protein N(pi)-phospho-L-histidine + Mannitol <=> Protein histidine + D-Mannitol 1-phosphate (R02704, EC 2.7.1.197). Catalysed by mannitol PTS system EIICBA or EIICB component: mtlA (ECA0087).
- beta-D-Fructose 6-phosphate <=> alpha-D-Glucose 6-phosphate. alpha-D-Glucose 6-phosphate <=> beta-D-Fructose 6-phosphate (R02740, EC 5.3.1.9). Catalysed by glucose-6-phosphate isomerase: pgi.
- 2-Deoxy-D-ribose 1-phosphate <=> 2-Deoxy-D-ribose 5-phosphate (R02749, EC 5.4.2.7). Catalysed by phosphopentomutase: deoB.
- 2-Deoxy-D-ribose 5-phosphate <=> D-Glyceraldehyde 3-phosphate. 2-Deoxy-D-ribose 5-phosphate <=> D-Glyceraldehyde 3-phosphate + Acetaldehyde (R01066, EC 4.1.2.4). Catalysed by deoxyribose-phosphate aldolase: deoC (ECA0727), ECA2684.
- 2-Deoxy-D-ribose 5-phosphate <=> Deoxyribose. 2-Deoxy-D-ribose 5-phosphate + ADP <=> Deoxyribose + ATP (R02750, EC 2.7.1.15). Catalysed by ribokinase: rbsK.
- 3-Oxoacyl-[acyl-carrier protein] <=> (3R)-3-Hydroxyacyl-[acyl-carrier protein]. (3R)-3-Hydroxyacyl-[acyl-carrier protein] + NADP+ <=> 3-Oxoacyl-[acyl-carrier protein] + NADPH + H+ (R02767, EC 1.1.1.100). Catalysed by 3-oxoacyl-[acyl-carrier protein] reductase: ECA1208, ECA1209, fabG, ECA4492.
- (3R)-3-Hydroxyacyl-[acyl-carrier protein] <=> trans-2,3-Dehydroacyl-[acyl-carrier protein]. (3R)-3-Hydroxyacyl-[acyl-carrier protein] <=> trans-2,3-Dehydroacyl-[acyl-carrier protein] + H2O (R10208, EC 4.2.1.59). Catalysed by 3-hydroxyacyl-[acyl-carrier protein] dehydratase / trans-2-decenoyl-[acyl-carrier protein] isomerase: fabA; 3-hydroxyacyl-[acyl-carrier-protein] dehydratase: fabZ.
- UDP-N-acetylmuramoyl-L-alanine <=> UDP-N-acetylmuramoyl-L-alanyl-D-glutamate. ATP + UDP-N-acetylmuramoyl-L-alanine + D-Glutamate <=> ADP + Orthophosphate + UDP-N-acetylmuramoyl-L-alanyl-D-glutamate (R02783, EC 6.3.2.9). Catalysed by UDP-N-acetylmuramoylalanine--D-glutamate ligase: murD (ECA3817).
- UDP-N-acetylmuramoyl-L-alanyl-gamma-D-glutamyl-L-lysine <=> UDPMurNAc(oyl-L-Ala-D-gamma-Glu-L-Lys-D-Ala-D-Ala). ATP + UDP-N-acetylmuramoyl-L-alanyl-gamma-D-glutamyl-L-lysine + D-Alanyl-D-alanine <=> ADP + Orthophosphate + UDPMurNAc(oyl-L-Ala-D-gamma-Glu-L-Lys-D-Ala-D-Ala) (R04573, EC 6.3.2.10). Catalysed by UDP-N-acetylmuramoyl-tripeptide--D-alanyl-D-alanine ligase: murF.
- UDPMurNAc(oyl-L-Ala-D-gamma-Glu-L-Lys-D-Ala-D-Ala) <=> MurAc(oyl-L-Ala-D-gamma-Glu-L-Lys-D-Ala-D-Ala)-diphospho-undecaprenol. UDPMurNAc(oyl-L-Ala-D-gamma-Glu-L-Lys-D-Ala-D-Ala) + di-trans,poly-cis-Undecaprenyl phosphate <=> UMP + MurAc(oyl-L-Ala-D-gamma-Glu-L-Lys-D-Ala-D-Ala)-diphospho-undecaprenol (R05629, EC 2.7.8.13). Catalysed by phospho-N-acetylmuramoyl-pentapeptide-transferase: mraY.
- MurAc(oyl-L-Ala-D-gamma-Glu-L-Lys-D-Ala-D-Ala)-diphospho-undecaprenol <=> Undecaprenyl-diphospho-N-acetylmuramoyl-(N-acetylglucosamine)-L-alanyl-gamma-D-glutamyl-L-lysyl-D-alanyl-D-alanine. MurAc(oyl-L-Ala-D-gamma-Glu-L-Lys-D-Ala-D-Ala)-diphospho-undecaprenol + UDP-N-acetyl-alpha-D-glucosamine <=> Undecaprenyl-diphospho-N-acetylmuramoyl-(N-acetylglucosamine)-L-alanyl-gamma-D-glutamyl-L-lysyl-D-alanyl-D-alanine + UDP (R05662, EC 2.4.1.227). Catalysed by UDP-N-acetylglucosamine--N-acetylmuramyl-(pentapeptide) pyrophosphoryl-undecaprenol N-acetylglucosamine transferase: murG.
- XTP <=> Xanthosine 5'-phosphate. XTP + H2O <=> Xanthosine 5'-phosphate + Diphosphate (R02720, EC 3.6.1.66). Catalysed by XTP/dITP diphosphohydrolase: ECA3631.
- Pantetheine <=> Pantetheine 4'-phosphate. ATP + Pantetheine <=> ADP + Pantetheine 4'-phosphate (R02971, EC 2.7.1.33). Catalysed by type I pantothenate kinase: coaA.
- UDP-N-acetylmuramoyl-L-alanine <=> UDP-N-acetylmuramate. ATP + UDP-N-acetylmuramate + L-Alanine <=> ADP + Orthophosphate + UDP-N-acetylmuramoyl-L-alanine (R03193, EC 6.3.2.8). Catalysed by UDP-N-acetylmuramate--alanine ligase: murC (ECA3814).
- O-Acetyl-L-homoserine <=> L-Cystathionine. O-Acetyl-L-homoserine + L-Cysteine <=> L-Cystathionine + Acetate (R03217, EC 2.5.1.48). Catalysed by cystathionine gamma-synthase: metB.
- 2-Carboxy-2,5-dihydro-5-oxofuran-2-acetate <=> 3-Carboxy-cis,cis-muconate (R03307, EC 5.5.1.2). Catalysed by 3-carboxy-cis,cis-muconate cycloisomerase: pcaB (ECA2842).
- (R)-3-(4-Hydroxyphenyl)lactate <=> 3-(4-Hydroxyphenyl)pyruvate. (R)-3-(4-Hydroxyphenyl)lactate + NAD+ <=> 3-(4-Hydroxyphenyl)pyruvate + NADH + H+ (R03337, EC 1.1.1.237). Catalysed by hydroxycarboxylate dehydrogenase B: ECA1527.
- (R)-3-(4-Hydroxyphenyl)lactate <=> 3-(4-Hydroxyphenyl)pyruvate. (R)-3-(4-Hydroxyphenyl)lactate + NADP+ <=> 3-(4-Hydroxyphenyl)pyruvate + NADPH + H+ (R03339, EC 1.1.1.237). Catalysed by hydroxycarboxylate dehydrogenase B: ECA1527.
- 2',3'-Cyclic AMP <=> 3'-AMP. 2',3'-Cyclic AMP + H2O <=> 3'-AMP (R03537, EC 3.1.4.16). Catalysed by 2',3'-cyclic-nucleotide 2'-phosphodiesterase / 3'-nucleotidase: ECA0053, cpdB (ECA3602).
- 3'-AMP <=> Adenosine. 3'-AMP + H2O <=> Adenosine + Orthophosphate (R01562, EC 3.1.3.6). Catalysed by 2',3'-cyclic-nucleotide 2'-phosphodiesterase / 3'-nucleotidase: ECA0053, cpdB.
- 2',3'-Cyclic UMP <=> 3'-UMP. 2',3'-Cyclic UMP + H2O <=> 3'-UMP (R03538, EC 3.1.4.16). Catalysed by 2',3'-cyclic-nucleotide 2'-phosphodiesterase / 3'-nucleotidase: ECA0053, cpdB.
- 3'-UMP <=> Uridine. 3'-UMP + H2O <=> Uridine + Orthophosphate (R01877, EC 3.1.3.6). Catalysed by 2',3'-cyclic-nucleotide 2'-phosphodiesterase / 3'-nucleotidase: ECA0053, cpdB.
- Carbamate <=> Carbamoyl phosphate. ATP + Carbamate <=> ADP + Carbamoyl phosphate (R01395, EC 6.3.5.5). Catalysed by carbamoyl-phosphate synthase large subunit: carB; carbamoyl-phosphate synthase small subunit: carA.
- D-Allose 6-phosphate <=> D-Allulose 6-phosphate (R09030, EC 5.3.1.6). Catalysed by ribose 5-phosphate isomerase B: rpiB.
- L-Selenocysteine <=> L-Alanine + Hydrogen selenide. L-Selenocysteine + Reduced acceptor <=> Hydrogen selenide + L-Alanine + Acceptor (R03599, EC 4.4.1.16). Catalysed by cysteine desulfurase / selenocysteine lyase: sufS (ECA1863).
- Linoleate <=> Phosphatidylcholine. Phosphatidylcholine + H2O <=> 1-Acyl-sn-glycero-3-phosphocholine + Linoleate (R07064, EC 3.1.1.4). Catalysed by phospholipase A1/A2: pldA.
- Glutaminyl-tRNA <=> L-Glutamine. ATP + L-Glutamine + tRNA(Gln) <=> AMP + Diphosphate + Glutaminyl-tRNA (R03652, EC 6.1.1.18). Catalysed by glutaminyl-tRNA synthetase: glnS (ECA1328).
- Phylloquinone <=> Phylloquinol. Phylloquinone + NADH + H+ <=> Phylloquinol + NAD+ (R03816, EC 1.6.5.2). Catalysed by NAD(P)H dehydrogenase (quinone): ECA0951; NAD(P)H dehydrogenase (quinone): ECA3603; NAD(P)H dehydrogenase (quinone): ECA4449.
- 2',3'-Cyclic CMP <=> 3'-CMP. 2',3'-Cyclic CMP + H2O <=> 3'-CMP (R03929, EC 3.1.4.16). Catalysed by 2',3'-cyclic-nucleotide 2'-phosphodiesterase / 3'-nucleotidase: ECA0053, cpdB.
- 3'-CMP <=> Cytidine. 3'-CMP + H2O <=> Cytidine + Orthophosphate (R02370, EC 3.1.3.6). Catalysed by 2',3'-cyclic-nucleotide 2'-phosphodiesterase / 3'-nucleotidase: ECA0053, cpdB.
- 3-Hydroxyisovaleryl-CoA <=> 3-Methylcrotonyl-CoA. 3-Hydroxyisovaleryl-CoA <=> 3-Methylcrotonyl-CoA + H2O (R04137, EC 4.2.1.17). Catalysed by 3-hydroxyacyl-CoA dehydrogenase / enoyl-CoA hydratase / 3-hydroxybutyryl-CoA epimerase: ECA3078; 3-hydroxyacyl-CoA dehydrogenase / enoyl-CoA hydratase / 3-hydroxybutyryl-CoA epimerase / enoyl-CoA isomerase: fadB.
- alpha-D-Galactosyl-(1->4)-beta-D-galactosyl-(1->4)-beta-D-glucosyl-(1<->1)-ceramide <=> Lactosylceramide. alpha-D-Galactosyl-(1->4)-beta-D-galactosyl-(1->4)-beta-D-glucosyl-(1<->1)-ceramide + H2O <=> D-Galactose + Lactosylceramide (R03618, EC 3.2.1.22). Catalysed by alpha-galactosidase: rafA.
- (2S,3S)-3-Hydroxy-2-methylbutanoyl-CoA <=> 2-Methylacetoacetyl-CoA. (2S,3S)-3-Hydroxy-2-methylbutanoyl-CoA + NAD+ <=> 2-Methylacetoacetyl-CoA + NADH + H+ (R04203, EC 1.1.1.35). Catalysed by 3-hydroxyacyl-CoA dehydrogenase / enoyl-CoA hydratase / 3-hydroxybutyryl-CoA epimerase: ECA3078; 3-hydroxyacyl-CoA dehydrogenase / enoyl-CoA hydratase / 3-hydroxybutyryl-CoA epimerase / enoyl-CoA isomerase: fadB.
- (2S,3S)-3-Hydroxy-2-methylbutanoyl-CoA <=> 2-Methylbut-2-enoyl-CoA. (2S,3S)-3-Hydroxy-2-methylbutanoyl-CoA <=> 2-Methylbut-2-enoyl-CoA + H2O (R04204, EC 4.2.1.17). Catalysed by 3-hydroxyacyl-CoA dehydrogenase / enoyl-CoA hydratase / 3-hydroxybutyryl-CoA epimerase: ECA3078; 3-hydroxyacyl-CoA dehydrogenase / enoyl-CoA hydratase / 3-hydroxybutyryl-CoA epimerase / enoyl-CoA isomerase: fadB.
- L-Selenocysteine <=> L-Selenocystathionine. O-Phosphorylhomoserine + L-Selenocysteine <=> L-Selenocystathionine + Orthophosphate (R04944, EC 2.5.1.48). Catalysed by cystathionine gamma-synthase: metB.
- L-Selenocystathionine <=> Selenohomocysteine. L-Selenocystathionine + H2O <=> Selenohomocysteine + Ammonia + Pyruvate (R04941, EC 4.4.1.13). Catalysed by cysteine-S-conjugate beta-lyase: metC.
- Selenohomocysteine <=> L-Selenomethionine. Selenohomocysteine + 5-Methyltetrahydropteroyltri-L-glutamate <=> L-Selenomethionine + Tetrahydropteroyltri-L-glutamate (R09365, EC 2.1.1.13, 2.1.1.14). Catalysed by 5-methyltetrahydrofolate--homocysteine methyltransferase: metH; 5-methyltetrahydropteroyltriglutamate--homocysteine methyltransferase: metE.
- L-Selenomethionine <=> Selenomethionyl-tRNA(Met). ATP + L-Selenomethionine + tRNA(Met) <=> AMP + Diphosphate + Selenomethionyl-tRNA(Met) (R04773, EC 6.1.1.10). Catalysed by methionyl-tRNA synthetase: metG (ECA1409).
- L-Selenocysteine <=> L-Selenocystathionine. O-Succinyl-L-homoserine + L-Selenocysteine <=> L-Selenocystathionine + Succinate (R04946, EC 2.5.1.48). Catalysed by cystathionine gamma-synthase: metB.
- 2',3'-Cyclic GMP <=> Guanosine 3'-phosphate. 2',3'-Cyclic GMP + H2O <=> Guanosine 3'-phosphate (R05135, EC 3.1.4.16). Catalysed by 2',3'-cyclic-nucleotide 2'-phosphodiesterase / 3'-nucleotidase: ECA0053, cpdB.
- Guanosine 3'-phosphate <=> Guanosine. Guanosine 3'-phosphate + H2O <=> Guanosine + Orthophosphate (R02148, EC 3.1.3.6). Catalysed by 2',3'-cyclic-nucleotide 2'-phosphodiesterase / 3'-nucleotidase: ECA0053, cpdB.
- trans-3-Chloroallyl aldehyde <=> trans-3-Chloro-2-propene-1-ol. trans-3-Chloro-2-propene-1-ol + NAD+ <=> trans-3-Chloroallyl aldehyde + NADH + H+ (R05233, EC 1.1.1.1). Catalysed by S-(hydroxymethyl)glutathione dehydrogenase / alcohol dehydrogenase: adhC; acetaldehyde dehydrogenase / alcohol dehydrogenase: adhE.
- cis-3-Chloroallyl aldehyde <=> cis-3-Chloro-2-propene-1-ol. cis-3-Chloro-2-propene-1-ol + NAD+ <=> cis-3-Chloroallyl aldehyde + NADH + H+ (R05234, EC 1.1.1.1). Catalysed by S-(hydroxymethyl)glutathione dehydrogenase / alcohol dehydrogenase: adhC; acetaldehyde dehydrogenase / alcohol dehydrogenase: adhE.
- Chloroacetic acid <=> Glycolate. Chloroacetic acid + H2O <=> Glycolate + Hydrochloric acid (R05287, EC 3.8.1.2). Catalysed by 2-haloacid dehalogenase: ECA3957.
- cis-2-Chloro-4-carboxymethylenebut-2-en-1,4-olide <=> 2-Chloromaleylacetate. cis-2-Chloro-4-carboxymethylenebut-2-en-1,4-olide + H2O <=> 2-Chloromaleylacetate (R05511, EC 3.1.1.45). Catalysed by carboxymethylenebutenolidase: ECA0184.
- D-Galactarate <=> 5-Dehydro-4-deoxy-D-glucarate. D-Galactarate <=> 5-Dehydro-4-deoxy-D-glucarate + H2O (R05608, EC 4.2.1.42). Catalysed by galactarate dehydratase: garD (ECA3578); L-talarate/galactarate dehydratase: ECA0998.
- Reduced riboflavin <=> Riboflavin. Reduced riboflavin + NADP+ <=> Riboflavin + NADPH + H+ (R05707, EC 1.5.1.41). Catalysed by NAD(P)H-flavin reductase: fre.
- (6Z,9Z,12Z)-Octadecatrienoic acid <=> Linoleate. Linoleate + 2 Reduced ferredoxin + Oxygen + 2 H+ <=> (6Z,9Z,12Z)-Octadecatrienoic acid + 2 Oxidized ferredoxin + 2 H2O (R07063, EC 1.14.19.46). Catalysed by sn-1 linoleoyl-lipid 6-desaturase: ECA0116.
- 1-(1-Alkenyl)-sn-glycero-3-phosphoethanolamine <=> O-1-Alk-1-enyl-2-acyl-sn-glycero-3-phosphoethanolamine. O-1-Alk-1-enyl-2-acyl-sn-glycero-3-phosphoethanolamine + H2O <=> 1-(1-Alkenyl)-sn-glycero-3-phosphoethanolamine + Carboxylate (R07379, EC 3.1.1.4). Catalysed by phospholipase A1/A2: pldA.
- 4-Fluoromuconolactone <=> 2-Maleylacetate. 4-Fluoromuconolactone + H2O <=> 2-Maleylacetate + Hydrofluoric acid (R08121, EC 3.1.1.45). Catalysed by carboxymethylenebutenolidase: ECA0184.
- Reduced riboflavin <=> Riboflavin. Reduced riboflavin + NAD+ <=> Riboflavin + NADH + H+ (R09750, EC 1.5.1.41). Catalysed by NAD(P)H-flavin reductase: fre.
- 1D-chiro-Inositol <=> 1-Keto-D-chiro-inositol. 1D-chiro-Inositol + NAD+ <=> 1-Keto-D-chiro-inositol + NADH + H+ (R09951, EC 1.1.1.369). Catalysed by myo-inositol 2-dehydrogenase / D-chiro-inositol 1-dehydrogenase: idhA.
- Linamarin <=> Acetone cyanohydrin. Linamarin + H2O <=> Acetone cyanohydrin + beta-D-Glucose (R10040, EC 3.2.1.21). Catalysed by beta-glucosidase: bglX; beta-glucosidase: celH.
- Biotin sulfoxide <=> Biotin. Biotin sulfoxide + NADPH + H+ <=> Biotin + NADP+ + H2O (R10127, EC 1.-.-.-). Catalysed by biotin/methionine sulfoxide reductase: ECA1009.
- Propane-1,2-diol <=> Hydroxyacetone. Propane-1,2-diol + NAD+ <=> Hydroxyacetone + NADH + H+ (R10717, EC 1.1.1.6). Catalysed by glycerol dehydrogenase: gldA.
- L-Allothreonine <=> L-2-Amino-3-oxobutanoic acid. L-Allothreonine + NADP+ <=> L-2-Amino-3-oxobutanoic acid + NADPH + H+ (R10851, EC 1.1.1.381). Catalysed by 3-hydroxy acid dehydrogenase / malonic semialdehyde reductase: ECA2252.
- (S)-2-Aminobutanoate <=> 2-Oxobutanoate. (S)-2-Aminobutanoate + 2-Oxoglutarate <=> 2-Oxobutanoate + L-Glutamate (R10991, EC 2.6.1.42). Catalysed by branched-chain amino acid aminotransferase: ECA2971, ilvE.
- (S)-2-Aminobutanoate <=> gamma-L-Glutamyl-L-2-aminobutyrate. ATP + L-Glutamate + (S)-2-Aminobutanoate <=> ADP + Orthophosphate + gamma-L-Glutamyl-L-2-aminobutyrate (R10993, EC 6.3.2.2). Catalysed by glutamate---cysteine ligase: gshA.
- gamma-L-Glutamyl-L-2-aminobutyrate <=> Ophthalmate. ATP + gamma-L-Glutamyl-L-2-aminobutyrate + Glycine <=> ADP + Orthophosphate + Ophthalmate (R10994, EC 6.3.2.3). Catalysed by glutathione synthase: gshB.
- Isomaltose <=> D-Glucose. Isomaltose + H2O <=> alpha-D-Glucose + D-Glucose (R01718, EC 3.2.1.10). Catalysed by oligo-1,6-glucosidase: palI.
- Oxamate <=> Oxalate. Oxamate + H2O <=> Oxalate + Ammonia (R11617, EC 3.5.1.126). Catalysed by oxamate amidohydrolase: ECA3497.
- H. pylori KDO2-lipid IVA <=> Stearoyl-KDO2-lipid IVA. Octadecanoyl-[acyl-carrier protein] + H. pylori KDO2-lipid IVA <=> Stearoyl-KDO2-lipid IVA + Acyl-carrier protein (R12193, EC 2.3.1.-). Catalysed by Kdo2-lipid IVA lauroyltransferase/acyltransferase: htrB.
- Acyl-[acyl-carrier protein] <=> Acyl phosphate. Acyl-[acyl-carrier protein] + Orthophosphate <=> Acyl phosphate + Acyl-carrier protein (R12240, EC 2.3.1.274). Catalysed by phosphate acyltransferase: plsX (ECA1794).
- Daidzin <=> Daidzein. Daidzin + H2O <=> Daidzein + beta-D-Glucose (R13051, EC 3.2.1.21). Catalysed by beta-glucosidase: bglX; beta-glucosidase: celH.
- D-Cysteate <=> Pyruvate. D-Cysteate + H2O <=> Pyruvate + HSO3- + Ammonia (R13759). Catalysed by L-cysteate sulfo-lyase: ECA1531.
- Acyl-[acyl-carrier protein] + Malonyl-[acyl-carrier protein] <=> 3-Oxoacyl-[acyl-carrier protein] + CO2 + Acyl-carrier protein (R02768, EC 2.3.1.179, 2.3.1.41). Catalysed by 3-oxoacyl-[acyl-carrier-protein] synthase I: fabB, ECA4494; 3-oxoacyl-[acyl-carrier-protein] synthase II: fabF, ECA2928, ECA4491.

[Other genes on the map]
- ECA1367: putative membrane protein [K00424; EC 7.1.1.7]
- atpB (ECA4518): ATP synthase A chain [K02108]
- atpF (ECA4516): ATP synthase B chain [K02109]
- atpE (ECA4517): ATP synthase C chain [K02110]
- atpA (ECA4514): ATP synthase alpha chain [K02111; EC 7.1.2.2, 7.2.2.1]
- atpD (ECA4512): ATP synthase beta chain [K02112; EC 7.1.2.2, 7.2.2.1]
- atpH (ECA4515): ATP synthase delta chain [K02113]
- atpC (ECA4511): ATP synthase epsilon chain [K02114]
- atpG (ECA4513): ATP synthase gamma chain [K02115]
- cyoC (ECA1141): cytochrome o ubiquinol oxidase subunit III [K02299]
- cyoD (ECA1140): cytochrome O ubiquinol oxidase subunit IV [K02300]
- nagB (ECA1326): glucosamine-6-phosphate isomerase [K02564; EC 3.5.99.6]
- waaC (ECA0163): lipopolysaccharide heptosyltransferase-1 [K02841; EC 2.4.99.23]
- waaF (ECA0164): ADP-heptose--LPS heptosyltransferase II [K02843; EC 2.4.99.24]
- waaG (ECA0159): lipopolysaccharide core biosynthesis protein [K02844; EC 2.4.1.-]
- waaL2 (ECA0161): O-antigen ligase [K02847; EC 2.4.99.26]
- waaL1 (ECA0162): O-antigen ligase [K02847; EC 2.4.99.26]
- waaQ (ECA0160): lipopolysaccharide core biosynthesis glycosyl transferase rfaq [K02849; EC 2.4.99.25]
- waaI (ECA0158): lipopolysaccharide 1,3-galactosyltransferase [K03275; EC 2.4.1.-]
- waaJ (ECA0157): lipopolysaccharide 1,2-glucosyltransferase [K03279; EC 2.4.1.58]
- ftsI (ECA3821): peptidoglycan synthetase [K03587; EC 3.4.16.4]
- mtgA (ECA0317): monofunctional biosynthetic peptidoglycan transglycosylase [K03814; EC 2.4.99.28]
- ndh (ECA1815): NADH dehydrogenase [K03885; EC 1.6.5.9]
- mrcB (ECA3313): penicillin-binding protein 1b [K05365; EC 2.4.99.28, 3.4.16.4]
- mrcA (ECA4099): penicillin-binding protein 1A [K05366; EC 2.4.99.28, 3.4.16.4]
- mrdA (ECA1303): penicillin-binding protein 2 [K05515; EC 3.4.16.4]
- dacA (ECA1300): D-alanine carboxypeptidase [K07258; EC 3.4.16.4]
- dacC (ECA2686): penicillin-binding protein 6 [K07258; EC 3.4.16.4]
- dacD (ECA0694): penicillin-binding protein [includes: D-alanyl-D-alanine carboxypeptidase; D-alanyl-D-alanine-endopeptidase] [K07259; EC 3.4.16.4, 3.4.21.-]
- ECA0723: putative sterol transferase [K24843]

[Modules complete in this genome]
- Valine/isoleucine biosynthesis, pyruvate => valine / 2-oxobutanoate => isoleucine (M00019)
- Serine biosynthesis, glycerate-3P => serine (M00020)
- Cysteine biosynthesis, serine => cysteine (M00021)
- Shikimate pathway, phosphoenolpyruvate + erythrose-4P => chorismate (M00022)
- Tryptophan biosynthesis, chorismate => tryptophan (M00023)
- Phenylalanine biosynthesis, chorismate => phenylpyruvate => phenylalanine (M00024)
- Tyrosine biosynthesis, chorismate => HPP => tyrosine (M00025)
- Riboflavin biosynthesis, plants and bacteria, GTP => riboflavin/FMN/FAD (M00125)
- Tetrahydrofolate biosynthesis, GTP => THF (M00126)
- Fumarate reductase, prokaryotes (M00150)
- C10-C20 isoprenoid biosynthesis, bacteria (M00364)
- Histidine biosynthesis, PRPP => histidine (M00026)
- Ornithine biosynthesis, glutamate => ornithine (M00028)
- Thiamine biosynthesis, prokaryotes, AIR (+ DXP/tyrosine) => TMP/TPP (M00127)
- De novo purine biosynthesis, PRPP + glutamine => IMP (M00048)
- Adenine ribonucleotide biosynthesis, IMP => ADP,ATP (M00049)
- Guanine ribonucleotide biosynthesis, IMP => GDP,GTP (M00050)
- De novo pyrimidine biosynthesis, glutamine (+ PRPP) => UMP (M00051)
- Pyrimidine ribonucleotide biosynthesis, UMP => UDP/UTP,CDP/CTP (M00052)
- Deoxyribonucleotide biosynthesis, ADP/GDP/CDP/UDP => dATP/dGTP/dCTP/dUTP (M00053)
- Methionine salvage pathway (M00034)
- beta-Oxidation, acyl-CoA synthesis (M00086)
- KDO2-lipid A biosynthesis, Raetz pathway, LpxL-LpxM type (M00060)
- Glucuronate degradation, glucuronate => pyruvate + glyceraldehyde-3P (M00061)
- CMP-KDO biosynthesis, ribulose-5P => CMP-KDO (M00063)
- ADP-LDmanHep biosynthesis, sedoheptulose-7P => ADP-LDmanHep (M00064)
- Cytochrome bd ubiquinol oxidase (M00153)
- NADH:quinone oxidoreductase, prokaryotes (M00144)
- Succinate dehydrogenase, prokaryotes (M00149)
- Citrate cycle, first carbon oxidation, oxaloacetate => 2-oxoglutarate (M00010)
- Citrate cycle, second carbon oxidation, 2-oxoglutarate => oxaloacetate (M00011)
- Glyoxylate cycle (M00012)
- Glycolysis, core module involving three-carbon compounds (M00002)
- Gluconeogenesis, oxaloacetate => fructose-6P (M00003)
- Pentose phosphate pathway (Pentose phosphate cycle) (M00004)
- PRPP biosynthesis, ribose-5P => PRPP (M00005)
- Pentose phosphate pathway, oxidative phase, glucose-6P => ribulose-5P (M00006)
- Glycolysis (Embden-Meyerhof pathway), glucose => pyruvate (M00001)
- NAD biosynthesis, aspartate => quinolinate => NAD (M00115)
- Menaquinone biosynthesis, chorismate (+ polyprenyl-PP) => menaquinol (M00116)
- Ubiquinone biosynthesis, prokaryotes, chorismate (+ polyprenyl-PP) => ubiquinol (M00117)
- Glutathione biosynthesis, glutamate => glutathione (M00118)
- Pantothenate biosynthesis, valine/L-aspartate => pantothenate (M00119)
- Pentose phosphate pathway, non-oxidative phase, fructose-6P => ribose-5P (M00007)
- Entner-Doudoroff pathway, glucose-6P => glyceraldehyde-3P + pyruvate (M00008)
- Citrate cycle (TCA cycle, Krebs cycle) (M00009)
- Proline biosynthesis, glutamate => proline (M00015)
- Lysine biosynthesis, succinyl-DAP pathway, aspartate => lysine (M00016)
- Methionine biosynthesis, aspartate => homoserine => methionine (M00017)
- Threonine biosynthesis, aspartate => homoserine => threonine (M00018)
- Coenzyme A biosynthesis, pantothenate => CoA (M00120)
- Heme biosynthesis, plants and bacteria, glutamate => heme (M00121)
- Biotin biosynthesis, pimeloyl-ACP/CoA => biotin (M00123)
- Pyridoxal phosphate biosynthesis, erythrose-4P => pyridoxal-P (M00124)
- C5 isoprenoid biosynthesis, non-mevalonate pathway (M00096)
- Assimilatory sulfate reduction, sulfate => H2S (M00176)
- UDP-Glc biosynthesis, Glc => UDP-Glc (M00549)
- Galactonate degradation, De Ley-Doudoroff pathway, galactonate => glycerate-3P (M00552)
- Betaine biosynthesis, choline => betaine (M00555)
- Glycine cleavage system (M00621)
- Galactose degradation, Leloir pathway, galactose => alpha-D-glucose-1P (M00632)
- Und-P-alpha-L-Ara4N biosynthesis, UDP-Glc => UDP-L-Ara4FN => Und-P-alpha-L-Ara4N (M00761)
- Cytochrome o ubiquinol oxidase (M00417)
- Assimilatory nitrate reduction, nitrate => ammonia (M00531)
- UDP-Gal biosynthesis, Gal => UDP-Gal (M00554)
- Dissimilatory nitrate reduction, nitrate => ammonia (M00530)
- Isoleucine biosynthesis, threonine => 2-oxobutanoate => isoleucine (M00570)
- Pimeloyl-ACP biosynthesis, BioC-BioH pathway, malonyl-ACP => pimeloyl-ACP (M00572)
- Galacturonate degradation, bacteria, galacturonate => pyruvate + glyceraldehyde-3P (M00631)
- F-type ATPase, prokaryotes and chloroplasts (M00157)
- Phosphate acetyltransferase-acetate kinase pathway, acetyl-CoA => acetate (M00579)
- Leucine biosynthesis, 2-oxoisovalerate => 2-oxoisocaproate (M00432)
- Fatty acid biosynthesis, initiation (M00082)
- Fatty acid biosynthesis, elongation (M00083)
- CAM (Crassulacean acid metabolism), dark (M00168)
- Pyruvate oxidation, pyruvate => acetyl-CoA (M00307)
- beta-Oxidation (M00087)
- Phosphatidylethanolamine (PE) biosynthesis, PA => PS => PE (M00093)
- Nitrogen fixation, nitrogen => ammonia (M00175)
- Arginine biosynthesis, ornithine => arginine (M00844)
- Siroheme biosynthesis, glutamyl-tRNA => siroheme (M00846)
- Glycogen degradation, glycogen => glucose-6P (M00855)
- dTDP-L-Rha biosynthesis, Glc-1P => dTDP-L-Rha (M00793)
- Glycogen biosynthesis, glucose-1P => glycogen/starch (M00854)
- Lipoic acid biosynthesis, plants and bacteria, octanoyl-ACP => dihydrolipoyl-E2/H (M00881)
- Molybdenum cofactor biosynthesis, GTP => molybdenum cofactor (M00880)
- Pyrimidine deoxyribonucleotide biosynthesis, UDP => dTTP (M00938)
- Proline degradation, proline => glutamate (M00970)
- UDP-GlcNAc biosynthesis, prokaryotes, Fru-6P => UDP-GlcNAc (M00909)
- Thiamine salvage pathway, HMP/HET => TMP (M00899)
- Ubiquinone biosynthesis, O2-independent, prokaryotes, chorismate (+ polyprenyl-PP) => ubiquinol (M00989)
- UDP-MurNAc biosynthesis, Fru-6P => UDP-MurNAc (M00995)
- PreQ1 biosynthesis, GTP => 7-Aminomethyl-7-deazaguanine (M00988)
- UDP-ManNAcA biosynthesis, UDP-GlcNAc => UDP-ManNAcA (M01014)
- dTDP-D-Fuc4NAc biosynthesis, Glc-1P => dTDP-D-Fuc4NAc (M01025)
- GDP-Man biosynthesis, Fru-6P => GDP-Man (M01000)

[Related pathways]
- Glycolysis / Gluconeogenesis; Citrate cycle (TCA cycle); Pentose phosphate pathway; Pentose and glucuronate interconversions; Fructose and mannose metabolism; Galactose metabolism; Ascorbate and aldarate metabolism; Fatty acid biosynthesis; Fatty acid degradation; Mycolic acid biosynthesis; Ubiquinone and other terpenoid-quinone biosynthesis; Oxidative phosphorylation; Arginine biosynthesis; Purine metabolism; Pyrimidine metabolism; Alanine, aspartate and glutamate metabolism; Glycine, serine and threonine metabolism; Monobactam biosynthesis; Cysteine and methionine metabolism; Valine, leucine and isoleucine degradation; Valine, leucine and isoleucine biosynthesis; Lysine biosynthesis; Lysine degradation; Arginine and proline metabolism; Carbapenem biosynthesis; Histidine metabolism; Tyrosine metabolism; Phenylalanine metabolism; Chlorocyclohexane and chlorobenzene degradation; Benzoate degradation; Fluorobenzoate degradation; Tryptophan metabolism; Phenylalanine, tyrosine and tryptophan biosynthesis; Novobiocin biosynthesis; Phenazine biosynthesis; beta-Alanine metabolism; Taurine and hypotaurine metabolism; Phosphonate and phosphinate metabolism; Selenocompound metabolism; Cyanoamino acid metabolism; D-Amino acid metabolism; Glutathione metabolism; Starch and sucrose metabolism; Other glycan degradation; Amino sugar and nucleotide sugar metabolism; Streptomycin biosynthesis; Polyketide sugar unit biosynthesis; Acarbose and validamycin biosynthesis; Lipopolysaccharide biosynthesis; Biosynthesis of various nucleotide sugars; O-Antigen repeat unit biosynthesis; Exopolysaccharide biosynthesis; Peptidoglycan biosynthesis; Teichoic acid biosynthesis; Glycerolipid metabolism; Inositol phosphate metabolism; Glycerophospholipid metabolism; Ether lipid metabolism; Linoleic acid metabolism; alpha-Linolenic acid metabolism; Sphingolipid metabolism; Pyruvate metabolism; Dioxin degradation; Xylene degradation; Toluene degradation; Chloroalkane and chloroalkene degradation; Naphthalene degradation; Aminobenzoate degradation; Glyoxylate and dicarboxylate metabolism; Nitrotoluene degradation; Propanoate metabolism; Butanoate metabolism; C5-Branched dibasic acid metabolism; One carbon pool by folate; Methane metabolism; Carbon fixation by Calvin cycle; Other carbon fixation pathways; Thiamine metabolism; Riboflavin metabolism; Vitamin B6 metabolism; Nicotinate and nicotinamide metabolism; Pantothenate and CoA biosynthesis; Biotin metabolism; Lipoic acid metabolism; Folate biosynthesis; Atrazine degradation; Porphyrin metabolism; Terpenoid backbone biosynthesis; Limonene degradation; Pinene, camphor and geraniol degradation; Nitrogen metabolism; Sulfur metabolism; Caprolactam degradation; Degradation of flavonoids; Steroid degradation; Biosynthesis of various other secondary metabolites; Biosynthesis of various antibiotics; Biosynthesis of various plant secondary metabolites; Biosynthesis of unsaturated fatty acids; Biosynthesis of siderophore group nonribosomal peptides
